A KEGG organism pathway
Organism: Mesomycoplasma flocculare (Prokaryotes > Bacteria > Mycoplasmatota > Mesomycoplasma)
Projected from a reference pathway through KEGG orthologs, so not all of it need apply to this organism.

Reaction sequence 1
1. alpha-D-Glucose => alpha-D-Glucose 6-phosphate. ATP + alpha-D-Glucose <=> ADP + alpha-D-Glucose 6-phosphate (R01786, EC 2.7.1.2). Catalysed by glucokinase: MYF_00850.
2. alpha-D-Glucose 6-phosphate <=> D-Fructose 6-phosphate (R13199, EC 5.3.1.9). Catalysed by glucose-6-phosphate isomerase: pgi (MYF_00765).
3. D-Fructose 6-phosphate => D-Fructose 1,6-bisphosphate. ATP + D-Fructose 6-phosphate <=> ADP + D-Fructose 1,6-bisphosphate (R00756, EC 2.7.1.11). Catalysed by 6-phosphofructokinase 1: pfkA (MYF_00595).
4. D-Fructose 1,6-bisphosphate <=> Glycerone phosphate + D-Glyceraldehyde 3-phosphate (R01068, EC 4.1.2.13). Catalysed by fructose-bisphosphate aldolase, class II: fba (MYF_00070), MYF_02760.
5. Glycerone phosphate <=> D-Glyceraldehyde 3-phosphate. D-Glyceraldehyde 3-phosphate <=> Glycerone phosphate (R01015, EC 5.3.1.1). Catalysed by triosephosphate isomerase (TIM): tpiA (MYF_00550).
6. D-Glyceraldehyde 3-phosphate <=> 3-Phospho-D-glyceroyl phosphate. D-Glyceraldehyde 3-phosphate + Orthophosphate + NAD+ <=> 3-Phospho-D-glyceroyl phosphate + NADH + H+ (R01061, EC 1.2.1.12). Catalysed by glyceraldehyde 3-phosphate dehydrogenase (phosphorylating): gap (MYF_00140).
7. 3-Phospho-D-glyceroyl phosphate <=> 3-Phospho-D-glycerate. ATP + 3-Phospho-D-glycerate <=> ADP + 3-Phospho-D-glyceroyl phosphate (R01512, EC 2.7.2.3). Catalysed by phosphoglycerate kinase: pgk (MYF_00975).
8. 3-Phospho-D-glycerate <=> 2-Phospho-D-glycerate. 2-Phospho-D-glycerate <=> 3-Phospho-D-glycerate (R01518, EC 5.4.2.12). Catalysed by 2,3-bisphosphoglycerate-independent phosphoglycerate mutase: gpmI (MYF_02875).
9. 2-Phospho-D-glycerate <=> Phosphoenolpyruvate. 2-Phospho-D-glycerate <=> Phosphoenolpyruvate + H2O (R00658, EC 4.2.1.11). Catalysed by enolase 1/2/3: eno (MYF_01825).
10. Phosphoenolpyruvate => Pyruvate. ATP + Pyruvate <=> ADP + Phosphoenolpyruvate (R00200, EC 2.7.1.40). Catalysed by pyruvate kinase: pyk (MYF_02150).

Reaction sequence 2
1. Acetyl-CoA <=> Acetyl phosphate. Acetyl-CoA + Orthophosphate <=> CoA + Acetyl phosphate (R00230, EC 2.3.1.8). Catalysed by phosphate acetyltransferase: pta (MYF_00880).
2. Acetyl phosphate <=> Acetate. ATP + Acetate <=> ADP + Acetyl phosphate (R00315, EC 2.7.2.1). Catalysed by acetate kinase: ackA (MYF_00885).

Reaction sequence 3 (genes listed for only part of it)
1. CO2 + D-Ribulose 1,5-bisphosphate => 3-Phospho-D-glycerate. Reaction R00024. No gene is listed for this step.
2. 3-Phospho-D-glycerate <=> 3-Phospho-D-glyceroyl phosphate. Reaction R01512 (pgk), as in step 7 of reaction sequence 1.
3. 3-Phospho-D-glyceroyl phosphate <=> D-Glyceraldehyde 3-phosphate. Reaction R01061 (gap), as in step 6 of reaction sequence 1.
4. D-Glyceraldehyde 3-phosphate <=> Glycerone phosphate. Reaction R01015 (tpiA), as in step 5 of reaction sequence 1.
5. D-Glyceraldehyde 3-phosphate + Glycerone phosphate <=> D-Fructose 1,6-bisphosphate. Reaction R01068 (fba, MYF_02760), as in step 4 of reaction sequence 1.
6. D-Fructose 1,6-bisphosphate => D-Fructose 6-phosphate. Reaction R00762. No gene is listed for this step.
7. D-Fructose 6-phosphate + D-Glyceraldehyde 3-phosphate <=> D-Erythrose 4-phosphate + D-Xylulose 5-phosphate (R01067, EC 2.2.1.1). Catalysed by transketolase: tkt (MYF_01770).
8. D-Erythrose 4-phosphate + Glycerone phosphate => Sedoheptulose 1,7-bisphosphate. Sedoheptulose 1,7-bisphosphate <=> Glycerone phosphate + D-Erythrose 4-phosphate (R01829, EC 4.1.2.13). Catalysed by fructose-bisphosphate aldolase, class II: fba, MYF_02760.
9. From the product of step 7: D-Erythrose 4-phosphate + D-Fructose 6-phosphate <=> Sedoheptulose 7-phosphate + D-Glyceraldehyde 3-phosphate. Reaction R08575. No gene is listed for this step.
10. From the product of step 8: Sedoheptulose 1,7-bisphosphate => Sedoheptulose 7-phosphate. Reaction R01845. No gene is listed for this step.
11. Sedoheptulose 7-phosphate + D-Glyceraldehyde 3-phosphate <=> D-Ribose 5-phosphate + D-Xylulose 5-phosphate (R01641, EC 2.2.1.1). Catalysed by transketolase: tkt.
12. D-Ribose 5-phosphate <=> D-Ribulose 5-phosphate (R01056, EC 5.3.1.6). Catalysed by ribose 5-phosphate isomerase B: rpiB (MYF_02780).
13. From the product of step 11: D-Xylulose 5-phosphate <=> D-Ribulose 5-phosphate. D-Ribulose 5-phosphate <=> D-Xylulose 5-phosphate (R01529, EC 5.1.3.1). Catalysed by ribulose-phosphate 3-epimerase: rpe (MYF_02285), rpe-2 (MYF_02685).
14. D-Ribulose 5-phosphate => D-Ribulose 1,5-bisphosphate. Reaction R01523. No gene is listed for this step.

Further reactions
* Glycine => L-Serine. 5,10-Methylenetetrahydrofolate + Glycine + H2O <=> Tetrahydrofolate + L-Serine (R00945, EC 2.1.2.1). Catalysed by glycine hydroxymethyltransferase: glyA (MYF_02095).
* Glycine => Ammonia. Glycine + Tetrahydrofolate + NAD+ <=> 5,10-Methylenetetrahydrofolate + Ammonia + CO2 + NADH + H+ (R01221, EC 1.4.1.27). Catalysed by dihydrolipoyl dehydrogenase: pdhD (MYF_00890).
* Dihydrolipoylprotein => Lipoylprotein. Dihydrolipoylprotein + NAD+ <=> Lipoylprotein + NADH + H+ (R03815, EC 1.8.1.4). Catalysed by dihydrolipoyl dehydrogenase: pdhD.
* D-Ribose 5-phosphate <=> 5-Phospho-alpha-D-ribose 1-diphosphate. ATP + D-Ribose 5-phosphate <=> AMP + 5-Phospho-alpha-D-ribose 1-diphosphate (R01049, EC 2.7.6.1). Catalysed by ribose-phosphate pyrophosphokinase: prsA (MYF_03145).
* Pyruvate => Acetyl-CoA. Pyruvate + CoA + NAD+ <=> Acetyl-CoA + CO2 + NADH + H+ (R00209, EC 1.2.1.104). Catalysed by pyruvate dehydrogenase E1 component subunit alpha: pdhA (MYF_00635); pyruvate dehydrogenase E1 component subunit beta: pdhB (MYF_00640); dihydrolipoyl dehydrogenase: pdhD; pyruvate dehydrogenase E2 component (dihydrolipoyllysine-residue acetyltransferase): pdhC (MYF_00895).
* 2-Oxoglutarate => Succinyl-CoA. 2-Oxoglutarate + CoA + NAD+ <=> Succinyl-CoA + CO2 + NADH + H+ (R08549, EC 1.2.1.105). Catalysed by dihydrolipoyl dehydrogenase: pdhD.
* alpha-D-Glucose 6-phosphate <=> beta-D-Fructose 6-phosphate (R02740, EC 5.3.1.9). Catalysed by glucose-6-phosphate isomerase: pgi.

This pathway is Carbon metabolism - Mesomycoplasma flocculare.
KEGG pathway mfq01200
Class: Pathway map

Modules complete in this genome
* Glycolysis, core module involving three-carbon compounds (M00002)
* PRPP biosynthesis, ribose-5P => PRPP (M00005)
* Glycolysis (Embden-Meyerhof pathway), glucose => pyruvate (M00001)
* Phosphate acetyltransferase-acetate kinase pathway, acetyl-CoA => acetate (M00579)
* Pyruvate oxidation, pyruvate => acetyl-CoA (M00307)
